A KEGG organism pathway
Organism: Thalassoporum mexicanum (Prokaryotes > Bacteria > Cyanobacteriota > Thalassoporum)
Derived from the reference map by orthology, which does not show that the pathway is active here.

[Reaction sequence 1]
(1) D-Fructose 6-phosphate => D-Glucosamine 6-phosphate. L-Glutamine + D-Fructose 6-phosphate <=> L-Glutamate + D-Glucosamine 6-phosphate (R00768, EC 2.6.1.16). Catalysed by glutamine---fructose-6-phosphate transaminase (isomerizing): Pse7367_2909.
(2) D-Glucosamine 6-phosphate => alpha-D-Glucosamine 1-phosphate. alpha-D-Glucosamine 1-phosphate <=> D-Glucosamine 6-phosphate (R02060, EC 5.4.2.10). Catalysed by phosphoglucosamine mutase: Pse7367_1071.
(3) alpha-D-Glucosamine 1-phosphate => N-Acetyl-alpha-D-glucosamine 1-phosphate. Acetyl-CoA + alpha-D-Glucosamine 1-phosphate <=> CoA + N-Acetyl-alpha-D-glucosamine 1-phosphate (R05332, EC 2.3.1.157). Catalysed by bifunctional UDP-N-acetylglucosamine pyrophosphorylase / glucosamine-1-phosphate N-acetyltransferase: Pse7367_3100.
(4) N-Acetyl-alpha-D-glucosamine 1-phosphate => UDP-N-acetyl-alpha-D-glucosamine. UTP + N-Acetyl-alpha-D-glucosamine 1-phosphate <=> Diphosphate + UDP-N-acetyl-alpha-D-glucosamine (R00416, EC 2.7.7.23). Catalysed by bifunctional UDP-N-acetylglucosamine pyrophosphorylase / glucosamine-1-phosphate N-acetyltransferase: Pse7367_3100.
(5) UDP-N-acetyl-alpha-D-glucosamine => UDP-N-acetyl-3-(1-carboxyvinyl)-D-glucosamine. Phosphoenolpyruvate + UDP-N-acetyl-alpha-D-glucosamine <=> UDP-N-acetyl-3-(1-carboxyvinyl)-D-glucosamine + Orthophosphate (R00660, EC 2.5.1.7). Catalysed by UDP-N-acetylglucosamine 1-carboxyvinyltransferase: Pse7367_1126, Pse7367_2250.
(6) UDP-N-acetyl-3-(1-carboxyvinyl)-D-glucosamine => UDP-N-acetylmuramate. UDP-N-acetylmuramate + NAD+ <=> UDP-N-acetyl-3-(1-carboxyvinyl)-D-glucosamine + NADH + H+ (R03191, EC 1.3.1.98). Catalysed by UDP-N-acetylmuramate dehydrogenase: Pse7367_1124, Pse7367_1318. Alternatively: UDP-N-acetylmuramate + NADP+ <=> UDP-N-acetyl-3-(1-carboxyvinyl)-D-glucosamine + NADPH + H+ (R03192, EC 1.3.1.98). Catalysed by UDP-N-acetylmuramate dehydrogenase: Pse7367_1124, Pse7367_1318.

[Reaction sequence 2]
(1) D-Ribulose 5-phosphate => D-Arabinose 5-phosphate. D-Arabinose 5-phosphate <=> D-Ribulose 5-phosphate (R01530, EC 5.3.1.13). Catalysed by arabinose-5-phosphate isomerase: Pse7367_0069.
(2) D-Arabinose 5-phosphate => 3-Deoxy-D-manno-octulosonate 8-phosphate. 3-Deoxy-D-manno-octulosonate 8-phosphate + Orthophosphate <=> Phosphoenolpyruvate + D-Arabinose 5-phosphate + H2O (R03254, EC 2.5.1.55). Catalysed by 2-dehydro-3-deoxyphosphooctonate aldolase (KDO 8-P synthase): Pse7367_0071.
(3) 3-Deoxy-D-manno-octulosonate 8-phosphate => 3-Deoxy-D-manno-octulosonate. 3-Deoxy-D-manno-octulosonate 8-phosphate + H2O <=> 3-Deoxy-D-manno-octulosonate + Orthophosphate (R03350, EC 3.1.3.45). Catalysed by 3-deoxy-D-manno-octulosonate 8-phosphate phosphatase (KDO 8-P phosphatase): Pse7367_0072.
(4) 3-Deoxy-D-manno-octulosonate => CMP-3-deoxy-D-manno-octulosonate. CTP + 3-Deoxy-D-manno-octulosonate <=> Diphosphate + CMP-3-deoxy-D-manno-octulosonate (R03351, EC 2.7.7.38). Catalysed by 3-deoxy-manno-octulosonate cytidylyltransferase (CMP-KDO synthetase): Pse7367_0070.

[Reaction sequence 3]
(1) D-Glucose 1-phosphate => dTDP-glucose. dTTP + D-Glucose 1-phosphate <=> Diphosphate + dTDP-glucose (R02328, EC 2.7.7.24). Catalysed by glucose-1-phosphate thymidylyltransferase: Pse7367_2513.
(2) dTDP-glucose => dTDP-4-oxo-6-deoxy-D-glucose. dTDP-glucose <=> dTDP-4-oxo-6-deoxy-D-glucose + H2O (R06513, EC 4.2.1.46). Catalysed by dTDP-glucose 4,6-dehydratase: Pse7367_1346.
(3) dTDP-4-oxo-6-deoxy-D-glucose <=> dTDP-4-dehydro-beta-L-rhamnose (R06514, EC 5.1.3.13). Catalysed by dTDP-4-dehydrorhamnose 3,5-epimerase: Pse7367_0628.
(4) dTDP-4-dehydro-beta-L-rhamnose => dTDP-L-rhamnose. dTDP-L-rhamnose + NADP+ <=> dTDP-4-dehydro-beta-L-rhamnose + NADPH + H+ (R02777, EC 1.1.1.133). Catalysed by dTDP-4-dehydrorhamnose reductase: Pse7367_0627.

[Reaction sequence 4 (genes listed for only part of it)]
(1) alpha-D-Glucose => alpha-D-Glucose 6-phosphate. ATP + alpha-D-Glucose <=> ADP + alpha-D-Glucose 6-phosphate (R01786, EC 2.7.1.2). Catalysed by glucokinase: Pse7367_2883. Alternatively: Polyphosphate + alpha-D-Glucose <=> Polyphosphate + alpha-D-Glucose 6-phosphate (R02189, EC 2.7.1.63). Catalysed by polyphosphate glucokinase: Pse7367_2358.
(2) alpha-D-Glucose 6-phosphate => D-Glucose 1-phosphate. D-Glucose 1-phosphate <=> alpha-D-Glucose 6-phosphate (R00959, EC 5.4.2.2). Catalysed by phosphoglucomutase: Pse7367_2768.
(3) D-Glucose 1-phosphate => UDP-glucose. Reaction R00289. No gene is listed for this step.

[Reaction sequence 5]
(1) D-Fructose 6-phosphate <=> D-Mannose 6-phosphate. D-Mannose 6-phosphate <=> D-Fructose 6-phosphate (R00772, EC 5.3.1.8). Catalysed by mannose-6-phosphate isomerase: Pse7367_2017.
(2) D-Mannose 6-phosphate <=> D-Mannose 1-phosphate (R01818, EC 5.4.2.8). Catalysed by mannose-1-phosphate guanylyltransferase / phosphomannomutase: Pse7367_3234.
(3) D-Mannose 1-phosphate => GDP-mannose. GTP + D-Mannose 1-phosphate <=> Diphosphate + GDP-mannose (R00885, EC 2.7.7.13). Catalysed by mannose-1-phosphate guanylyltransferase: Pse7367_0366, Pse7367_1967; mannose-1-phosphate guanylyltransferase / phosphomannomutase: Pse7367_3234.

[Reaction sequence 6]
(1) GDP-mannose => GDP-4-dehydro-6-deoxy-D-mannose. GDP-mannose <=> GDP-4-dehydro-6-deoxy-D-mannose + H2O (R00888, EC 4.2.1.47). Catalysed by GDPmannose 4,6-dehydratase: Pse7367_1637, Pse7367_2870.
(2) GDP-4-dehydro-6-deoxy-D-mannose => GDP-L-fucose. GDP-L-fucose + NADP+ <=> GDP-4-dehydro-6-deoxy-D-mannose + NADPH + H+ (R05692, EC 1.1.1.271). Catalysed by GDP-L-fucose synthase: Pse7367_1638.

[Reaction sequence 7]
(1) UDP-glucose => UDP-glucuronate. UDP-glucose + H2O + 2 NAD+ <=> UDP-glucuronate + 2 NADH + 2 H+ (R00286, EC 1.1.1.22). Catalysed by UDPglucose 6-dehydrogenase: Pse7367_0928.
(2) UDP-glucuronate <=> UDP-D-galacturonate (R01385, EC 5.1.3.6). Catalysed by UDP-glucuronate 4-epimerase: Pse7367_3615.

[Reaction sequence 8 (genes listed for only part of it)]
(1) Sedoheptulose 7-phosphate => D-glycero-beta-D-manno-Heptose 7-phosphate. Reaction R05645. No gene is listed for this step.
(2) D-glycero-beta-D-manno-Heptose 7-phosphate => D-glycero-beta-D-manno-Heptose 1,7-bisphosphate. ATP + D-glycero-beta-D-manno-Heptose 7-phosphate <=> ADP + D-glycero-beta-D-manno-Heptose 1,7-bisphosphate (R05646, EC 2.7.1.167). Catalysed by D-glycero-beta-D-manno-heptose-7-phosphate kinase: Pse7367_0600.
(3) D-glycero-beta-D-manno-Heptose 1,7-bisphosphate => D-glycero-beta-D-manno-Heptose 1-phosphate. D-glycero-beta-D-manno-Heptose 1,7-bisphosphate + H2O <=> D-glycero-beta-D-manno-Heptose 1-phosphate + Orthophosphate (R05647, EC 3.1.3.82). Catalysed by D-glycero-D-manno-heptose 1,7-bisphosphate phosphatase: Pse7367_2036.
(4) D-glycero-beta-D-manno-Heptose 1-phosphate => ADP-D-glycero-beta-D-manno-heptose. ATP + D-glycero-beta-D-manno-Heptose 1-phosphate <=> Diphosphate + ADP-D-glycero-beta-D-manno-heptose (R05644, EC 2.7.7.70). Catalysed by D-glycero-beta-D-manno-heptose 1-phosphate adenylyltransferase: Pse7367_0638.
(5) ADP-D-glycero-beta-D-manno-heptose => ADP-L-glycero-beta-D-manno-heptose. Reaction R05176. No gene is listed for this step.

[Further reactions]
* UDP-N-acetyl-alpha-D-glucosamine => UDP-2-acetamido-2,6-dideoxy-beta-L-arabino-hexos-4-ulose. UDP-N-acetyl-alpha-D-glucosamine <=> UDP-2-acetamido-2,6-dideoxy-beta-L-arabino-hexos-4-ulose + H2O (R09697, EC 4.2.1.115). Catalysed by UDP-N-acetylglucosamine 4,6-dehydratase: Pse7367_0075.
* UDP-2,4-bis(acetamido)-2,4,6-trideoxy-beta-L-altropyranose => 2,4-Bis(acetamido)-2,4,6-trideoxy-beta-L-altropyranose. UDP-2,4-bis(acetamido)-2,4,6-trideoxy-beta-L-altropyranose + H2O <=> 2,4-Bis(acetamido)-2,4,6-trideoxy-beta-L-altropyranose + UDP (R09834, EC 3.6.1.57). Catalysed by UDP-2,4-diacetamido-2,4,6-trideoxy-beta-L-altropyranose hydrolase: Pse7367_1391.
* CDP-3,6-dideoxy-D-glucose <=> CDP-3,6-dideoxy-D-mannose (R04266, EC 5.1.3.10). Catalysed by CDP-paratose 2-epimerase: Pse7367_3618, Pse7367_3619.
* D-glycero-alpha-D-manno-Heptose 1,7-bisphosphate => D-glycero-alpha-D-manno-Heptose 1-phosphate. D-glycero-alpha-D-manno-Heptose 1,7-bisphosphate + H2O <=> D-glycero-alpha-D-manno-Heptose 1-phosphate + Orthophosphate (R09771, EC 3.1.3.83). Catalysed by D-glycero-D-manno-heptose 1,7-bisphosphate phosphatase: Pse7367_2036.
* 1,6-Anhydro-N-acetyl-beta-muramate => N-Acetylmuramic acid 6-phosphate. ATP + 1,6-Anhydro-N-acetyl-beta-muramate + H2O <=> ADP + N-Acetylmuramic acid 6-phosphate (R12755, EC 2.7.1.170). Catalysed by anhydro-N-acetylmuramic acid kinase: Pse7367_0775.
* UDP-glucuronate => UDP-D-xylose. UDP-glucuronate <=> UDP-D-xylose + CO2 (R01384, EC 4.1.1.35). Catalysed by UDP-glucuronate decarboxylase: Pse7367_0927.
* UDP-N-acetyl-alpha-D-glucosamine <=> UDP-N-acetyl-D-mannosamine (R00420, EC 5.1.3.14). Catalysed by UDP-N-acetylglucosamine 2-epimerase (non-hydrolysing): Pse7367_1503.
* UDP-glucose <=> UDP-alpha-D-galactose (R00291, EC 5.1.3.2). Catalysed by UDP-glucose 4-epimerase: Pse7367_2105.
* D-Glucose 1-phosphate => ADP-glucose. ATP + D-Glucose 1-phosphate <=> Diphosphate + ADP-glucose (R00948, EC 2.7.7.27). Catalysed by glucose-1-phosphate adenylyltransferase: Pse7367_3410.
* alpha-D-Glucose 6-phosphate <=> D-Fructose 6-phosphate (R13199, EC 5.3.1.9). Catalysed by glucose-6-phosphate isomerase: Pse7367_0967.
* UDP-glucose => UDP-6-sulfoquinovose. UDP-glucose + Sulfite <=> UDP-6-sulfoquinovose + H2O (R05775, EC 3.13.1.1). Catalysed by UDP-sulfoquinovose synthase: Pse7367_1570.
* D-Fructose => D-Fructose 6-phosphate. ATP + D-Fructose <=> ADP + D-Fructose 6-phosphate (R00760, EC 2.7.1.4). Catalysed by fructokinase: Pse7367_0335.

This pathway is Biosynthesis of nucleotide sugars - Thalassoporum mexicanum.
KEGG pathway pseu01250
Class: Pathway map

[Modules complete in this genome]
* CMP-KDO biosynthesis, ribulose-5P => CMP-KDO (M00063)
* UDP-Glc biosynthesis, Glc => UDP-Glc (M00549)
* dTDP-L-Rha biosynthesis, Glc-1P => dTDP-L-Rha (M00793)
* UDP-GlcNAc biosynthesis, prokaryotes, Fru-6P => UDP-GlcNAc (M00909)
* UDP-MurNAc biosynthesis, Fru-6P => UDP-MurNAc (M00995)
* GDP-L-Fuc biosynthesis, GDP-Man => GDP-L-Fuc (M01016)
* UDP-GlcA/GalA biosynthesis, UDP-Glc => UDP-GlcA => UDP-GalA (M00999)
* GDP-Man biosynthesis, Fru-6P => GDP-Man (M01000)
